AGORA2 Mycobacterium abscessus M172: Nucleotide interconversion
Organism: Mycobacterium abscessus M172
52 reactions and 35 genes.
Reactions are grouped by the subsystem they have in other AGORA2 strains.

1. Adenylate Kinase, EC 2.7.4.3
   AMP + ATP <=> 2 ADP  (cytoplasm)
   Genes: 1162286.3.1518_17.peg

2. adenylate kinase (Inorganic triphosphate), EC 2.7.4.3
   AMP + triphosphate(5-) <=> ADP + Diphosphate  (cytoplasm)
   Genes: UUK_RS0107565

3. Adentylate Kinase (GTP), EC 2.7.4.10, 2.7.4.4
   AMP + GTP <=> ADP + GDP  (cytoplasm)
   Genes: 1162286.3.1518_17.peg

4. Adenylate Cyclase, EC 4.6.1.1
   ATP => 3,5-cyclic AMP(1-) + Diphosphate  (cytoplasm)
   Genes: UUK_RS0117205 or UUK_RS0110795 or UUK_RS0124065 or UUK_RS0116065 or UUK_RS0117205 or UUK_RS0116065 or UUK_RS0124065 or UUK_RS0110795

5. Adenosine Kinase, EC 2.7.1.20, 2.7.1.74
   Adenosine + ATP => ADP + AMP + H+  (cytoplasm)
   Genes: UUK_RS0113030

6. ADPribose Diphosphatase, EC 3.6.1.13
   ADPribose + H2O => AMP + 2 H+ + alpha-D-Ribose 5-phosphate  (cytoplasm)
   Genes: UUK_RS0100635

7. Adenylosuccinate Synthase, EC 6.3.4.4
   L-aspartate + GTP + IMP => N6-(1,2-Dicarboxyethyl)-AMP + GDP + 2 H+ + phosphate  (cytoplasm)
   Genes: 1162286.3.1049.peg

8. 3, 5-Bisphosphate Nucleotidase, EC 3.1.3.7, 3.1.3.97
   H2O + adenosine 3,5-bismonophosphate(4-) => AMP + phosphate  (cytoplasm)

9. Cytidylate Kinase (CMP), EC 2.7.4.14, 2.7.4.25
   ATP + CMP <=> ADP + CDP  (cytoplasm)
   Genes: UUK_RS0100665

10. adenylate kinase (CTP)
   AMP + CTP <=> ADP + CDP  (cytoplasm)
   Genes: 1162286.3.1518_17.peg

11. Nucleoside-Diphosphate Kinase (ATP:CDP), EC 2.7.4.6
   ATP + CDP <=> ADP + CTP  (cytoplasm)
   Genes: UUK_RS0115280

12. Ribonucleoside-Diphosphate Reductase (CDP), EC 1.17.4.1
   CDP + Reduced thioredoxin => dCDP + H2O + Oxidized thioredoxin  (cytoplasm)
   Genes: UUK_RS0123400 and unknown gene and UUK_RS0123455

13. adenylate kinase (dCTP)
   AMP + dCTP <=> ADP + dCDP  (cytoplasm)
   Genes: 1162286.3.1518_17.peg

14. Cytidylate Kinase (dCMP), EC 2.7.4.13, 2.7.4.14, 2.7.4.25
   ATP + dCMP <=> ADP + dCDP  (cytoplasm)
   Genes: UUK_RS0100665

15. Nucleoside-Diphosphate Kinase (ATP:dCDP), EC 2.7.4.6
   ATP + dCDP <=> ADP + dCTP  (cytoplasm)
   Genes: UUK_RS0115280

16. Deoxyadenosine Deaminase, EC 3.5.4.4
   2-deoxyadenosine + H2O + H+ => Deoxyinosine + Ammonium  (cytoplasm)
   Genes: UUK_RS0108195

17. Deoxyguanylate Kinase (dGMP:ATP), EC 2.7.4.12, 2.7.4.13, 2.7.4.8
   ATP + dGMP <=> ADP + dGDP  (cytoplasm)
   Genes: UUK_RS0102960

18. adenylate kinase (dGTP)
   AMP + dGTP <=> ADP + dGDP  (cytoplasm)
   Genes: 1162286.3.1518_17.peg

19. Nucleoside-Diphosphate Kinase (ATP:dGDP), EC 2.7.4.6
   ATP + dGDP <=> ADP + dGTP  (cytoplasm)
   Genes: UUK_RS0115280

20. Deoxyuridine Phosphorylase, EC 2.4.2.1, 2.4.2.2, 2.4.2.3, 2.4.2.4
   Deoxyuridine + phosphate <=> 2-Deoxy-D-ribose 1-phosphate + uracil  (cytoplasm)
   Genes: UUK_RS0108245

21. Guanosine ribohydrolase, EC 3.2.2.1
   Guanosine + H2O => Guanine + D-ribose  (cytoplasm)
   Genes: UUK_RS0108005

22. IMP Dehydrogenase, EC 1.1.1.205
   H2O + IMP + NAD+ => H+ + NADH + Xanthosine 5-phosphate  (cytoplasm)
   Genes: 1162286.3.1596_19.peg

23. GMP Synthase, EC 6.3.5.2
   ATP + L-glutamine + H2O + Xanthosine 5-phosphate => AMP + L-glutamate + GMP + 2 H+ + Diphosphate  (cytoplasm)
   Genes: 1162286.3.1593_17.peg or 1162286.3.1594_17.peg or 1162286.3.168_17.peg

24. Guanylate Kinase (GMP:ATP), EC 2.7.4.8
   ATP + GMP <=> ADP + GDP  (cytoplasm)
   Genes: UUK_RS0102960

25. guanylate kinase (GMPdATP), EC 2.7.4.8
   dATP + GMP <=> dADP + GDP  (cytoplasm)
   Genes: UUK_RS0102960

26. adenylate kinase (dATP)
   AMP + dATP <=> ADP + dADP  (cytoplasm)
   Genes: 1162286.3.1518_17.peg

27. Nucleoside-Diphosphate Kinase (ATP:dADP), EC 2.7.4.6
   ATP + dADP <=> ADP + dATP  (cytoplasm)
   Genes: UUK_RS0115280

28. ATP:AMP Phosphotransferase Ec:2.7.4.11
   ATP + dAMP(2-) <=> ADP + dADP  (cytoplasm)
   Genes: UUK_RS0107565

29. Inosine hydrolase, EC 3.2.2.8
   H2O + Inosine => Hypoxanthine + D-ribose  (cytoplasm)
   Genes: UUK_RS0108005

30. hypoxanthine dehydrogenase, EC 1.17.1.4
   H2O + Hypoxanthine + NAD+ => H+ + NADH + Xanthine  (cytoplasm)
   Genes: UUK_RS0103655 or UUK_RS0103660 or UUK_RS0103655

31. Purine-Nucleoside Phosphorylase (Xanthosine), EC 2.4.2.-, 2.4.2.1
   phosphate + xanthosine <=> alpha-D-Ribose 1-phosphate + Xanthine  (cytoplasm)
   Genes: UUK_RS0108245

32. Purine-Nucleoside Phosphorylase (Adenosine), EC 2.4.2.1
   Adenosine + phosphate <=> Adenine + alpha-D-Ribose 1-phosphate  (cytoplasm)
   Genes: UUK_RS0108245

33. Nucleoside-Diphosphate Kinase (ATP:GDP), EC 2.7.4.6
   ATP + GDP <=> ADP + GTP  (cytoplasm)
   Genes: UUK_RS0115280

34. Nucleoside-Diphosphate Kinase (ATP:UDP), EC 2.7.4.6
   ATP + UDP <=> ADP + UTP  (cytoplasm)
   Genes: 1162286.3.3011_16.peg

35. CTP Synthase (NH3), EC 6.3.4.2
   ATP + Ammonium + UTP => ADP + CTP + 2 H+ + phosphate  (cytoplasm)
   Genes: UUK_RS0100630

36. Uridine triphosphate:AMP phosphotransferase, EC 2.7.4.10
   AMP + UTP <=> ADP + UDP  (cytoplasm)
   Genes: 1162286.3.1518_17.peg

37. guanosine-3,5-bis(diphosphate) 3-diphosphatase, EC 3.1.7.2
   H2O + Guanosine 3,5-bis(diphosphate) => GDP + Diphosphate  (cytoplasm)
   Genes: UUK_RS0119300

38. Ribonucleoside-Diphosphate Reductase (ADP), EC 1.17.4.1
   ADP + Reduced thioredoxin => dADP + H2O + Oxidized thioredoxin  (cytoplasm)
   Genes: UUK_RS0123455 and unknown gene and UUK_RS0123400

39. Ribonucleoside-Diphosphate Reductase (GDP), EC 1.17.4.1
   GDP + Reduced thioredoxin => dGDP + H2O + Oxidized thioredoxin  (cytoplasm)
   Genes: unknown gene and UUK_RS0123400 and UUK_RS0123455

40. Ribonucleoside-Diphosphate Reductase (UDP), EC 1.17.4.1
   Reduced thioredoxin + UDP => dUDP + H2O + Oxidized thioredoxin  (cytoplasm)
   Genes: unknown gene and UUK_RS0123400 and UUK_RS0123455

41. adenylate kinase (dUTP)
   AMP + dUTP <=> ADP + dUDP  (cytoplasm)
   Genes: 1162286.3.1518_17.peg

42. Nucleoside-Diphosphate Kinase (ATP:dUDP), EC 2.7.4.6
   ATP + dUDP <=> ADP + dUTP  (cytoplasm)
   Genes: UUK_RS0115280

43. Sulfate Adenylyltransferase, EC 2.7.7.4
   ATP + H+ + sulfate => 5-adenylyl sulfate(2-) + Diphosphate  (cytoplasm)
   Genes: 1162286.3.1118_9.peg or 1162286.3.1119_10.peg or 1162286.3.2958_10.peg or 1162286.3.2959_9.peg or 1162286.3.3080_10.peg or 1162286.3.3081_9.peg

44. Adenylyl-Sulfate Kinase, EC 2.7.1.25
   5-adenylyl sulfate(2-) + ATP => ADP + H+ + Phosphoadenosine phosphosulfate  (cytoplasm)
   Genes: 1162286.3.1118_9.peg or 1162286.3.3081_9.peg

45. Thymidylate Synthase, EC 2.1.1.45
   dUMP + 5,10-Methylenetetrahydrofolate => 7,8-Dihydrofolate + dTMP  (cytoplasm)
   Genes: 1162286.3.885_20.peg

46. DTMP Kinase, EC 2.7.4.12, 2.7.4.13, 2.7.4.9
   ATP + dTMP => ADP + dTDP  (cytoplasm)
   Genes: UUK_RS0108635

47. adenylate kinase (dTTP)
   AMP + dTTP <=> ADP + dTDP  (cytoplasm)
   Genes: 1162286.3.1518_17.peg

48. Nucleoside-Diphosphate Kinase (ATP:dTDP), EC 2.7.4.6
   ATP + dTDP <=> ADP + dTTP  (cytoplasm)
   Genes: UUK_RS0115280

49. uridylate kinase (UMP), EC 2.7.4.22
   ATP + UMP => ADP + UDP  (cytoplasm)
   Genes: 1162286.3.988_15.peg

50. Xanthosine hydrolase, EC 3.2.2.8
   H2O + xanthosine => D-ribose + Xanthine  (cytoplasm)
   Genes: UUK_RS0108005

51. ITPcytidine 5-phosphotransferase, EC 2.7.4.14
   Cytidine + ITP(3-) => CMP + H+ + IDP(3-)  (cytoplasm)
   Genes: UUK_RS0100665

52. Nucleoside-Diphosphate Kinase (ATP:IDP), EC 2.7.4.6
   ATP + IDP(3-) <=> ADP + ITP(3-)  (cytoplasm)
   Genes: UUK_RS0115280

Genes: 1162286.3.1518_17.peg, UUK_RS0107565, UUK_RS0117205, UUK_RS0110795, UUK_RS0124065, UUK_RS0116065, UUK_RS0113030, UUK_RS0100635, 1162286.3.1118_9.peg, 1162286.3.3081_9.peg, 1162286.3.1049.peg, UUK_RS0100630, UUK_RS0100665, UUK_RS0108195, UUK_RS0102960, UUK_RS0108635, UUK_RS0108245, 1162286.3.1593_17.peg, 1162286.3.1594_17.peg, 1162286.3.168_17.peg, UUK_RS0108005, UUK_RS0103655, UUK_RS0103660, 1162286.3.1596_19.peg, UUK_RS0115280, 1162286.3.3011_16.peg, UUK_RS0119300, UUK_RS0123455, UUK_RS0123400, 1162286.3.1119_10.peg, 1162286.3.2958_10.peg, 1162286.3.2959_9.peg, 1162286.3.3080_10.peg, 1162286.3.885_20.peg, 1162286.3.988_15.peg